AGORA2 Edwardsiella tarda DT: Nucleotide interconversion
Organism: Edwardsiella tarda DT
72 reactions and 66 genes.

1. Adenylate Kinase (ADK1), EC 2.7.4.3
   AMP + ATP <-> 2 ADP  (cytosol)
   Genes: adk or ETDT_RS01275

2. adenylate kinase (Inorganic triphosphate) (ADK2), EC 2.7.4.3
   AMP + triphosphate(5-) <-> ADP + Diphosphate  (cytosol)
   Genes: adk or ETDT_RS01275

3. Adenylate Cyclase (ADNCYC), EC 4.6.1.1
   ATP -> 3,5-cyclic AMP(1-) + Diphosphate  (cytosol)
   Genes: (WP_035607843.1 or ETDT_RS17035 or WP_035607364.1 or ETDT_RS15980) or (WP_035607843.1 or ETDT_RS17035 or WP_035607364.1 or ETDT_RS15980)

4. 3, 5-Cyclic-Nucleotide Phosphodiesterase (PDE1), EC 3.1.4.17, 3.1.4.53
   3,5-cyclic AMP(1-) + H2O -> AMP + H+  (cytosol)
   Genes: ETDT_RS07615 or ETDT_RS06420 or WP_035603723.1

5. ADPribose Diphosphatase (ADPRDP), EC 3.6.1.13
   ADPribose + H2O -> AMP + 2 H+ + alpha-D-Ribose 5-phosphate  (cytosol)
   Genes: WP_035602344.1 or ETDT_RS07610

6. AMP nucleosidase (AMPN), EC 3.2.2.4
   AMP + H2O -> Adenine + alpha-D-Ribose 5-phosphate  (cytosol)
   Genes: WP_035606757.1 or ETDT_RS14310

7. adenine deaminase (ADD), EC 3.5.4.2
   Adenine + H2O + H+ -> Hypoxanthine + Ammonium  (cytosol)
   Genes: WP_035602793.1 or ETDT_RS03585

8. hypoxanthine dehydrogenase (HXAND), EC 1.17.1.4
   H2O + Hypoxanthine + NAD+ -> H+ + NADH + Xanthine  (cytosol)
   Genes: ETDT_RS05755 or ETDT_RS05750 or ETDT_RS05745

9. Purine-Nucleoside Phosphorylase (Xanthosine) (PUNP7), EC 2.4.2.-, 2.4.2.1
   phosphate + xanthosine <-> alpha-D-Ribose 1-phosphate + Xanthine  (cytosol)
   Genes: ETDT_RS08760 or deoD

10. Purine-Nucleoside Phosphorylase (Adenosine) (PUNP1), EC 2.4.2.1
   Adenosine + phosphate <-> Adenine + alpha-D-Ribose 1-phosphate  (cytosol)
   Genes: ETDT_RS08760 or deoD

11. Ap4A hydrolase (AP4AH), EC 3.6.1.41
   P(1),P(4)-bis(5-adenosyl) tetraphosphate(4-) + H2O -> 2 ADP + 2 H+  (cytosol)
   Genes: ETDT_RS05790

12. 3, 5-Bisphosphate Nucleotidase (BPNT), EC 3.1.3.7, 3.1.3.97
   H2O + adenosine 3,5-bismonophosphate(4-) -> AMP + phosphate  (cytosol)
   Genes: ETDT_RS15525

13. 3,5-Cyclic-nucleotide 5-nucleotidohydrolase (CNNH)
   3,5-Cyclic nucleotide + H2O <-> Nucleoside 5-phosphate  (cytosol)
   Genes: WP_035603723.1 or ETDT_RS06420 or ETDT_RS07615

14. ATPcytidine 5-Phosphotransferase (CYTDK1), EC 2.7.1.213, 2.7.1.48
   ATP + Cytidine -> ADP + CMP + H+  (cytosol)
   Genes: ETDT_RS13620 or udk or (WP_035607125.1 or ETDT_RS15175)

15. cytidine kinase (GTP) (CYTDK2), EC 2.7.1.213, 2.7.1.48
   Cytidine + GTP -> CMP + GDP + H+  (cytosol)
   Genes: ETDT_RS13620 or udk or (ETDT_RS15175 or WP_035607125.1)

16. Cytidylate Kinase (CMP) (CYTK1), EC 2.7.4.14, 2.7.4.25
   ATP + CMP <-> ADP + CDP  (cytosol)
   Genes: ETDT_RS02850 or WP_035602583.1

17. Nucleoside-Diphosphate Kinase (ATP:CDP) (NDPK3), EC 2.7.4.6
   ATP + CDP <-> ADP + CTP  (cytosol)
   Genes: ETDT_RS10905 or ndk

18. dCTP deaminase (DCTPD2), EC 3.5.4.13
   CTP + H2O + H+ -> Ammonium + UTP  (cytosol)
   Genes: ETDT_RS13610

19. CTP Synthase (NH3) (CTPS1), EC 6.3.4.2
   ATP + Ammonium + UTP -> ADP + CTP + 2 H+ + phosphate  (cytosol)
   Genes: ETDT_RS16390 or (ETDT_RS04675 or WP_035603081.1)

20. ribonucleoside-triphosphate reductase (CTP) (RNTR3), EC 1.17.4.2
   CTP + Reduced thioredoxin -> dCTP + H2O + Oxidized thioredoxin  (cytosol)
   Genes: ETDT_RS15775

21. dCTP deaminase (DCTPD), EC 3.5.4.13
   dCTP + H2O + H+ -> dUTP + Ammonium  (cytosol)
   Genes: ETDT_RS13610

22. Nucleoside-Diphosphate Kinase (ATP:dUDP) (NDPK6), EC 2.7.4.6
   ATP + dUDP <-> ADP + dUTP  (cytosol)
   Genes: ETDT_RS10905 or ndk

23. Nucleoside-Diphosphate Kinase (ATP:dCDP) (NDPK7), EC 2.7.4.6
   ATP + dCDP <-> ADP + dCTP  (cytosol)
   Genes: ETDT_RS10905 or ndk

24. UTPcytidine 5-phosphotransferase (CYTDK4), EC 2.7.1.48
   Cytidine + UTP -> CMP + H+ + UDP  (cytosol)
   Genes: ETDT_RS13620 or udk or (ETDT_RS15175 or WP_035607125.1)

25. Nucleoside-Diphosphate Kinase (ATP:UDP) (NDPK2), EC 2.7.4.6
   ATP + UDP <-> ADP + UTP  (cytosol)
   Genes: ETDT_RS10905 or ndk

26. ribonucleoside-triphosphate reductase (UTP) (RNTR4), EC 1.17.4.2
   Reduced thioredoxin + UTP -> dUTP + H2O + Oxidized thioredoxin  (cytosol)
   Genes: ETDT_RS15775

27. Ribonucleoside-Diphosphate Reductase (CDP) (RNDR3), EC 1.17.4.1
   CDP + Reduced thioredoxin -> dCDP + H2O + Oxidized thioredoxin  (cytosol)
   Genes: ETDT_RS02080 or ETDT_RS02085

28. Cytidylate Kinase (dCMP) (CYTK2), EC 2.7.4.13, 2.7.4.14, 2.7.4.25
   ATP + dCMP <-> ADP + dCDP  (cytosol)
   Genes: ETDT_RS02850 or WP_035602583.1

29. Deoxyguanylate Kinase (dGMP:ATP) (DGK1), EC 2.7.4.12, 2.7.4.13, 2.7.4.8
   ATP + dGMP <-> ADP + dGDP  (cytosol)
   Genes: (gmk or ETDT_RS03765) or (gmk or ETDT_RS03765)

30. Nucleoside-Diphosphate Kinase (ATP:dGDP) (NDPK5), EC 2.7.4.6
   ATP + dGDP <-> ADP + dGTP  (cytosol)
   Genes: ETDT_RS10905 or ndk

31. Deoxyuridine Kinase (ATP:Deoxyuridine) (DURIK1), EC 2.7.1.145, 2.7.1.21
   ATP + Deoxyuridine -> ADP + dUMP + H+  (cytosol)
   Genes: ETDT_RS09695 or tdk

32. Thymidylate Synthase (TMDS), EC 2.1.1.45
   dUMP + 5,10-Methylenetetrahydrofolate -> 7,8-Dihydrofolate + dTMP  (cytosol)
   Genes: ETDT_RS11730 or thyA

33. DTMP Kinase (DTMPK), EC 2.7.4.12, 2.7.4.13, 2.7.4.9
   ATP + dTMP -> ADP + dTDP  (cytosol)
   Genes: ETDT_RS05375 or tmk

34. Nucleoside-Diphosphate Kinase (ATP:dTDP) (NDPK4), EC 2.7.4.6
   ATP + dTDP <-> ADP + dTTP  (cytosol)
   Genes: ETDT_RS10905 or ndk

35. ATP:dUMP Phosphotransferase (URIDK3), EC 3.2.1.18
   ATP + dUMP <-> ADP + dUDP  (cytosol)
   Genes: (ETDT_RS03765 or gmk) or tmk

36. Deoxyuridine Phosphorylase (DURIPP), EC 2.4.2.1, 2.4.2.2, 2.4.2.3, 2.4.2.4
   Deoxyuridine + phosphate <-> 2-Deoxy-D-ribose 1-phosphate + uracil  (cytosol)
   Genes: ETDT_RS08760 or deoD

37. guanosine-5-triphosphate,3-diphosphate diphosphatase (GTPDPDP), EC 3.6.1.40
   Guanosine 3-diphosphate 5-triphosphate + H2O -> H+ + phosphate + Guanosine 3,5-bis(diphosphate)  (cytosol)
   Genes: WP_035607882.1 or ETDT_RS17155

38. guanosine-3,5-bis(diphosphate) 3-diphosphatase (PPGPPDP), EC 3.1.7.2
   H2O + Guanosine 3,5-bis(diphosphate) -> GDP + Diphosphate  (cytosol)
   Genes: ETDT_RS03755

39. GTP 8,9-hydrolase (phosphate-forming) (GTPH)
   GTP + 3 H2O <-> 2-Amino-5-formylamino-6-(5-phosphoribosylamino)pyrimidin-4(3H)-one + H+ + 2 phosphate  (cytosol)
   Genes: WP_035602595.1

40. Inosine hydrolase (INSH), EC 3.2.2.8
   H2O + Inosine -> Hypoxanthine + D-ribose  (cytosol)
   Genes: (ETDT_RS00165 or ETDT_RS00170) or WP_035607940.1

41. Nucleoside-Diphosphate Kinase (ATP:GDP) (NDPK1), EC 2.7.4.6
   ATP + GDP <-> ADP + GTP  (cytosol)
   Genes: ETDT_RS10905 or ndk

42. Nucleoside-Diphosphate Kinase (ATP:DIDP) (NDPK10), EC 2.7.4.6
   ATP + dIDP <-> ADP + dITP(4-)  (cytosol)
   Genes: ndk

43. ATP:nucleoside-phosphate phosphotransferase (NPPH)
   ATP + Nucleoside phosphate <-> ADP + Nucleoside diphosphate  (cytosol)
   Genes: ETDT_RS03765 or gmk

44. 5-Nucleotidase (dAMP) (NTD6), EC 3.1.3.5, 3.1.3.89
   dAMP(2-) + H2O -> 2-deoxyadenosine + phosphate  (cytosol)
   Genes: ETDT_RS01240

45. Deoxyadenosine Deaminase (DADA), EC 3.5.4.4
   2-deoxyadenosine + H2O + H+ -> Deoxyinosine + Ammonium  (cytosol)
   Genes: ETDT_RS03390 or WP_035607033.1 or ETDT_RS14975 or WP_035602740.1

46. 5-Nucleotidase (AMP) (NTD7), EC 3.1.3.5
   AMP + H2O -> Adenosine + phosphate  (cytosol)
   Genes: ETDT_RS01240

47. Adenosine Kinase (ADNK1), EC 2.7.1.20, 2.7.1.74
   Adenosine + ATP -> ADP + AMP + H+  (cytosol)
   Genes: ETDT_RS06020 or WP_035603510.1

48. 5-Nucleotidase (dGMP) (NTD8), EC 3.1.3.5, 3.1.3.89
   dGMP + H2O -> Deoxyguanosine + phosphate  (cytosol)
   Genes: ETDT_RS01240

49. 3, 5-Cyclic-Nucleotide Phosphodiesterase (PDE4), EC 3.1.4.17, 3.1.4.35
   3,5-cyclic GMP(1-) + H2O -> GMP + H+  (cytosol)
   Genes: ETDT_RS07615 or ETDT_RS06420 or WP_035603723.1

50. Guanylate Kinase (GMP:ATP) (GK1), EC 2.7.4.8
   ATP + GMP <-> ADP + GDP  (cytosol)
   Genes: (ETDT_RS03765 or gmk) or (gmk or ETDT_RS03765)

51. guanylate kinase (GMPdATP) (GK2), EC 2.7.4.8
   dATP + GMP <-> dADP + GDP  (cytosol)
   Genes: ETDT_RS03765 or gmk

52. Nucleoside-Diphosphate Kinase (ATP:dADP) (NDPK8), EC 2.7.4.6
   ATP + dADP <-> ADP + dATP  (cytosol)
   Genes: ETDT_RS10905 or ndk

53. ATP:AMP Phosphotransferase Ec:2.7.4.11 (r0345)
   ATP + dAMP(2-) <-> ADP + dADP  (cytosol)
   Genes: adk or ETDT_RS01275

54. GMP Reductase (GMPR), EC 1.7.1.7
   GMP + 2 H+ + NADPH -> IMP + NADP+ + Ammonium  (cytosol)
   Genes: ETDT_RS06025

55. Adenylosuccinate Synthase (ADSS), EC 6.3.4.4
   L-aspartate + GTP + IMP -> N6-(1,2-Dicarboxyethyl)-AMP + GDP + 2 H+ + phosphate  (cytosol)
   Genes: ETDT_RS15450

56. IMP Dehydrogenase (IMPD), EC 1.1.1.205
   H2O + IMP + NAD+ -> H+ + NADH + Xanthosine 5-phosphate  (cytosol)
   Genes: ETDT_RS10810 or guaB

57. GMP Synthase (GMPS2), EC 6.3.5.2
   ATP + L-glutamine + H2O + Xanthosine 5-phosphate -> AMP + L-glutamate + GMP + 2 H+ + Diphosphate  (cytosol)
   Genes: ETDT_RS10805

58. 5-Nucleotidase (GMP) (NTD9), EC 3.1.3.5
   GMP + H2O -> Guanosine + phosphate  (cytosol)
   Genes: ETDT_RS01240

59. Guanosine ribohydrolase (GNNUC), EC 3.2.2.1
   Guanosine + H2O -> Guanine + D-ribose  (cytosol)
   Genes: ETDT_RS00170 or ETDT_RS00165

60. guanosine kinase (GSNK), EC 2.7.1.73
   ATP + Guanosine -> ADP + GMP + H+  (cytosol)
   Genes: ETDT_RS01265

61. Guanosine Aminohydrolase (r1384), EC 3.5.4.15
   Guanosine + H2O + H+ <-> Ammonium + xanthosine  (cytosol)
   Genes: ETDT_RS02355

62. Xanthosine hydrolase (XTSNH), EC 3.2.2.8
   H2O + xanthosine -> D-ribose + Xanthine  (cytosol)
   Genes: ETDT_RS00170 or ETDT_RS00165

63. 5-Nucleotidase (XMP) (NTD10), EC 3.1.3.5
   H2O + Xanthosine 5-phosphate -> phosphate + xanthosine  (cytosol)
   Genes: ETDT_RS01240

64. Ribonucleoside-Diphosphate Reductase (ADP) (RNDR1), EC 1.17.4.1
   ADP + Reduced thioredoxin -> dADP + H2O + Oxidized thioredoxin  (cytosol)
   Genes: ETDT_RS02080 or ETDT_RS02085

65. Ribonucleoside-Diphosphate Reductase (GDP) (RNDR2), EC 1.17.4.1
   GDP + Reduced thioredoxin -> dGDP + H2O + Oxidized thioredoxin  (cytosol)
   Genes: ETDT_RS02080 or ETDT_RS02085

66. Ribonucleoside-Diphosphate Reductase (UDP) (RNDR4), EC 1.17.4.1
   Reduced thioredoxin + UDP -> dUDP + H2O + Oxidized thioredoxin  (cytosol)
   Genes: ETDT_RS02080 or ETDT_RS02085

67. ribonucleoside-triphosphate reductase (ATP) (RNTR1), EC 1.17.4.2
   ATP + Reduced thioredoxin -> dATP + H2O + Oxidized thioredoxin  (cytosol)
   Genes: ETDT_RS15775

68. ribonucleoside-triphosphate reductase (GTP) (RNTR2), EC 1.17.4.2
   GTP + Reduced thioredoxin -> dGTP + H2O + Oxidized thioredoxin  (cytosol)
   Genes: ETDT_RS15775

69. Thymidine Kinase (ATP:Thymidine) (TMDK1), EC 2.7.1.145, 2.7.1.21
   ATP + Thymidine -> ADP + dTMP + H+  (cytosol)
   Genes: tdk or ETDT_RS09695

70. UMP Kinase (UMPK), EC 2.7.4.14, 2.7.4.22, 2.7.4.4
   ATP + UMP <-> ADP + UDP  (cytosol)
   Genes: (adk or ETDT_RS01275) or (ETDT_RS03765 or gmk)

71. ITPcytidine 5-phosphotransferase (CYTDK3), EC 2.7.4.14
   Cytidine + ITP(3-) -> CMP + H+ + IDP(3-)  (cytosol)
   Genes: (WP_035602583.1 or ETDT_RS02850) or (WP_035607125.1 or ETDT_RS15175)

72. Nucleoside-Diphosphate Kinase (ATP:IDP) (NDPK9), EC 2.7.4.6
   ATP + IDP(3-) <-> ADP + ITP(3-)  (cytosol)
   Genes: ETDT_RS10905 or ndk

Genes: WP_035602793.1, ETDT_RS03585, adk, ETDT_RS01275, WP_035607843.1, ETDT_RS17035, WP_035607364.1, ETDT_RS15980, ETDT_RS06020, WP_035603510.1, WP_035602344.1, ETDT_RS07610, ETDT_RS15450, WP_035606757.1, ETDT_RS14310, ETDT_RS05790, ETDT_RS15525, WP_035603723.1, ETDT_RS06420, ETDT_RS07615, ETDT_RS16390, ETDT_RS04675, WP_035603081.1, ETDT_RS13620, udk, WP_035607125.1, ETDT_RS15175, WP_035602583.1, ETDT_RS02850, ETDT_RS03390, WP_035607033.1, ETDT_RS14975, WP_035602740.1, ETDT_RS13610, gmk, ETDT_RS03765, ETDT_RS05375, tmk, ETDT_RS09695, tdk, ETDT_RS08760, deoD, ETDT_RS06025, ETDT_RS10805, ETDT_RS00170, ETDT_RS00165, ETDT_RS01265, WP_035607882.1, ETDT_RS17155, WP_035602595.1, ETDT_RS05755, ETDT_RS05750, ETDT_RS05745, ETDT_RS10810, guaB, WP_035607940.1, ETDT_RS10905, ndk, ETDT_RS01240, ETDT_RS03755, ETDT_RS02080, ETDT_RS02085, ETDT_RS15775, ETDT_RS11730, thyA, ETDT_RS02355